Pathway: D-Amino acid metabolism - Chlamydia trachomatis L2b/Ams1
KEGG pathway ctrm00470
Organism: Chlamydia trachomatis L2b/Ams1 (Prokaryotes > Bacteria > Chlamydiota > Chlamydia)
Projected from a reference pathway through KEGG orthologs, so not all of it need apply to this organism.
Class: Metabolism > Metabolism of other amino acids

Reactions
* D-Alanine => D-Alanyl-D-alanine. ATP + 2 D-Alanine <=> ADP + Orthophosphate + D-Alanyl-D-alanine (R01150, EC 6.3.2.4). Catalysed by D-alanine-D-alanine ligase: L2BAMS1_00810.
* D-Glutamate => UDP-N-acetylmuramoyl-L-alanyl-D-glutamate. ATP + UDP-N-acetylmuramoyl-L-alanine + D-Glutamate <=> ADP + Orthophosphate + UDP-N-acetylmuramoyl-L-alanyl-D-glutamate (R02783, EC 6.3.2.9). Catalysed by UDP-N-acetylmuramoylalanine--D-glutamate ligase: L2BAMS1_00806.
* LL-2,6-Diaminoheptanedioate <=> meso-2,6-Diaminoheptanedioate (R02735, EC 5.1.1.7). Catalysed by diaminopimelate epimerase: L2BAMS1_00448.
